Pathway: Drug metabolism - other enzymes - Mycobacterium tuberculosis variant bovis BCG Mexico
KEGG pathway mbm00983
Organism: Mycobacterium tuberculosis variant bovis BCG Mexico (Prokaryotes > Bacteria > Actinomycetota > Mycobacterium)
Genes are placed on KEGG's reference pathway by orthology. The organism may not use every step.
Class: Metabolism > Xenobiotics biodegradation and metabolism

Reactions:
  5'-Deoxy-5-fluorocytidine => Doxifluridine (JP19/INN). 5'-Deoxy-5-fluorocytidine + H2O <=> 5'-Deoxy-5-fluorouridine + Ammonia (R08221, EC 3.5.4.5). Catalysed by cytidine deaminase: cdd (BCGMEX_3379c).
  Doxifluridine (JP19/INN) => Fluorouracil (JP19/USP/INN). 5'-Deoxy-5-fluorouridine + Orthophosphate <=> 5-FU + 5-Deoxyribose-1-phosphate (R08222, EC 2.4.2.4). Catalysed by thymidine phosphorylase: deoA (BCGMEX_3378c).
  5-Fluorodeoxyuridine diphosphate => 5-Fluorodeoxyuridine triphosphate. ATP + 5-Fluorodeoxyuridine diphosphate <=> ADP + 5-Fluorodeoxyuridine triphosphate (R11895, EC 2.7.4.6). Catalysed by nucleoside-diphosphate kinase: ndkA (BCGMEX_2455c).
  5-Fluorodeoxyuridine triphosphate => 5-Fluorodeoxyuridine monophosphate. 5-Fluorodeoxyuridine triphosphate + H2O <=> 5-Fluorodeoxyuridine monophosphate + Diphosphate (R11896, EC 3.6.1.23). Catalysed by dUTP diphosphatase: dut (BCGMEX_2703c).
  5-Fluorouridine diphosphate => 5-Fluorouridine triphosphate. ATP + 5-Fluorouridine diphosphate <=> ADP + 5-Fluorouridine triphosphate (R11894, EC 2.7.4.6). Catalysed by nucleoside-diphosphate kinase: ndkA.
  Fluorouracil (JP19/USP/INN) <=> Floxuridine (USP/INN). 5-FU + 2-Deoxy-D-ribose 1-phosphate <=> 5-Fluorodeoxyuridine + Orthophosphate (R08230, EC 2.4.2.4). Catalysed by thymidine phosphorylase: deoA.
  6-Methylmercaptopurine => 6-Methylthiopurine 5'-monophosphate ribonucleotide. 6-Methylmercaptopurine + 5-Phospho-alpha-D-ribose 1-diphosphate <=> 6-Methylthiopurine 5'-monophosphate ribonucleotide + Diphosphate (R08238, EC 2.4.2.8). Catalysed by hypoxanthine phosphoribosyltransferase: hpt (BCGMEX_3680c).
  Mercaptopurine (INN) => 6-Thioinosine-5'-monophosphate. 6-Mercaptopurine + 5-Phospho-alpha-D-ribose 1-diphosphate <=> 6-Thioinosine-5'-monophosphate + Diphosphate (R08237, EC 2.4.2.8). Catalysed by hypoxanthine phosphoribosyltransferase: hpt.
  6-Thioinosine-5'-monophosphate => 6-Thioxanthine 5'-monophosphate. 6-Thioinosine-5'-monophosphate + NAD+ + H2O <=> 6-Thioxanthine 5'-monophosphate + NADH + H+ (R08240, EC 1.1.1.205). Catalysed by IMP dehydrogenase: guaB3 (BCGMEX_3478c), guaB2 (BCGMEX_3479c).
  6-Thioxanthine 5'-monophosphate => 6-Thioguanosine monophosphate. 6-Thioxanthine 5'-monophosphate + ATP + L-Glutamine + H2O <=> 6-Thioguanosine monophosphate + AMP + Diphosphate + L-Glutamate (R08244, EC 6.3.5.2). Catalysed by GMP synthase (glutamine-hydrolysing): guaA (BCGMEX_3464c).
  6-Mercaptopurine ribonucleoside triphosphate => 6-Thioinosine-5'-monophosphate. 6-Mercaptopurine ribonucleoside triphosphate + H2O <=> 6-Thioinosine-5'-monophosphate + Diphosphate (R08243, EC 3.6.1.66). Catalysed by XTP/dITP diphosphohydrolase: BCGMEX_1375.
  Tioguanine (INN) => 6-Thioguanosine monophosphate. Thioguanine + 5-Phospho-alpha-D-ribose 1-diphosphate <=> 6-Thioguanosine monophosphate + Diphosphate (R08245, EC 2.4.2.8). Catalysed by hypoxanthine phosphoribosyltransferase: hpt.
  Isoniazid (JP19/USP/INN) => N-Acetylisoniazid. Acetyl-CoA + Isoniazid <=> CoA + N-Acetylisoniazid (R08248, EC 2.3.1.5). Catalysed by arylamine N-acetyltransferase: nat (BCGMEX_3628c).
  Acetylhydrazine => N,N'-Diacetylhydrazine. Acetyl-CoA + Acetylhydrazine <=> CoA + N,N'-Diacetylhydrazine (R08250, EC 2.3.1.5). Catalysed by arylamine N-acetyltransferase: nat.
  Hydrazine => Acetylhydrazine. Acetyl-CoA + Hydrazine <=> CoA + Acetylhydrazine (R11902, EC 2.3.1.5). Catalysed by arylamine N-acetyltransferase: nat.
  Isoniazid (JP19/USP/INN) => Isonicotinoyl radical. Isoniazid + Hydrogen peroxide <=> Isonicotinoyl radical + Diimine + 2 H2O (R11906, EC 1.11.1.21). Catalysed by catalase-peroxidase: katG (BCGMEX_1928c).
